One subsystem of P3_A12 (Mvgnu/glyclact), a genome-scale metabolic model of an organism or community that the file does not name: 7 reactions and 7 genes.
The model file names no subsystems; reactions are grouped by the subsystem or pathway that their identifiers have in BiGG, VMH, KEGG or MetaCyc, so a group may be only a fragment of its pathway.

- L-Glutamate + 3-(Imidazol-4-yl)-2-oxopropyl phosphate -> 2-Oxoglutarate + L-Histidinol phosphate in the cytosol. Histidinol-phosphate transaminase (EC 2.6.1.9), no gene assigned.
- H2O + L-Histidinol phosphate -> L-Histidinol + Phosphate in the cytosol. Histidinol-phosphatase (EC 3.1.3.15), encoded by GMKJHAEL_00582.
- H2O + L-Histidinol + 2 NAD+ -> 3 H+ + L-Histidine + 2 NADH in the cytosol. Histidinol dehydrogenase (EC 1.1.1.23), encoded by GMKJHAEL_00590.
- 1-(5-Phosphoribosyl)-5-[(5-phosphoribosylamino)methylideneamino]imidazole-4-carboxamide <-> 5-[(5-phospho-1-deoxyribulos-1-ylamino)methylideneamino]-1-(5-phosphoribosyl)imidazole-4-carboxamide in the cytosol. 1-(5-phosphoribosyl)-5-[(5-phosphoribosylamino)methylideneamino)imidazole-4-carboxamide isomerase (EC 5.3.1.16), encoded by GMKJHAEL_00585.
- ATP + Alpha-D-Ribose 5-phosphate <-> AMP + H+ + 5-Phospho-alpha-D-ribose 1-diphosphate in the cytosol. Phosphoribosylpyrophosphate synthetase (EC 2.7.6.1), encoded by GMKJHAEL_01446 or GMKJHAEL_02279.
- ATP + 5-Phospho-alpha-D-ribose 1-diphosphate -> Diphosphate + 1-(5-Phosphoribosyl)-ATP in the cytosol. ATP phosphoribosyltransferase (EC 2.4.2.17), encoded by GMKJHAEL_00591.
- H2O + 1-(5-Phosphoribosyl)-ATP -> H+ + Diphosphate + 1-(5-Phosphoribosyl)-AMP in the cytosol. Phosphoribosyl-ATP pyrophosphatase (EC 3.6.1.31), encoded by GMKJHAEL_00583.

Genes: GMKJHAEL_00591, GMKJHAEL_00590, GMKJHAEL_00582, GMKJHAEL_00583, GMKJHAEL_00585, GMKJHAEL_01446, GMKJHAEL_02279

Subsystem: Histidine metabolism